Bile acid recycling in Homo sapiens
Subsystem of blankName (saracardoso/Metabolic_Models), a genome-scale metabolic model of Homo sapiens. It holds 33 reactions and 16 genes.

1. MAR01847, EC 3.1.6.2
   H2O + sulfoglycolithocholate -> glycolithocholate + H+ + sulfate  (cytosol)
   Genes: STS
   Evidence: PMID 1606923, 10049998

2. MAR01848, EC 6.2.1.7
   AMP + choloyl-CoA + PPi <-> ATP + cholate + CoA  (endoplasmic reticulum)
   Genes: SLC27A5 or SLC27A2
   Evidence: PMID 10749848, 10884298, 438652

3. MAR01875
   cholate [extracellular] + GSH [cytosol] + HCO3- [cytosol] <-> cholate [cytosol] + GSH [extracellular] + HCO3- [extracellular]
   Genes: SLC7A9 or SLCO1A2 or SLCO1B3
   Evidence: PMID 11076394, 11076396, 14579113

4. MAR01882
   cholate [extracellular] + HCO3- [cytosol] + S-glutathionyl-ethacrynic acid [cytosol] <-> cholate [cytosol] + HCO3- [extracellular] + S-glutathionyl-ethacrynic acid [extracellular]
   Genes: SLC7A9 or SLCO1A2 or SLCO1B3
   Evidence: PMID 11076394, 11076396, 14579113

5. MAR01886
   chenodiol [extracellular] + glutathionyl-leukotriene C4 [cytosol] + HCO3- [cytosol] <-> chenodiol [cytosol] + glutathionyl-leukotriene C4 [extracellular] + HCO3- [extracellular]
   Genes: SLC7A9 or SLCO1A2 or SLCO1B3
   Evidence: PMID 11076394, 11076396, 14579113

6. MAR01853
   ATP [cytosol] + chenodiol [cytosol] + H2O [cytosol] -> ADP [cytosol] + chenodiol [extracellular] + H+ [cytosol] + Pi [cytosol]
   Genes: ABCC2 or ABCC1
   Evidence: PMID 14716480, 15209530, 15297262

7. MAR01864
   chenodiol [extracellular] + 2 Na+ [extracellular] -> chenodiol [cytosol] + 2 Na+ [cytosol]
   Genes: SLC10A1 or SLC10A2
   Evidence: PMID 11076396, 11819755, 17404808, 6384004 Closed in the default model.

8. MAR01887
   chenodiol [extracellular] + HCO3- [cytosol] + S-glutathionyl-2-4-dinitrobenzene [cytosol] <-> chenodiol [cytosol] + HCO3- [extracellular] + S-glutathionyl-2-4-dinitrobenzene [extracellular]
   Genes: SLC7A9 or SLCO1A2 or SLCO1B3
   Evidence: PMID 11076394, 11076396, 14579113

9. MAR01888
   chenodiol [extracellular] + HCO3- [cytosol] + S-glutathionyl-ethacrynic acid [cytosol] -> chenodiol [cytosol] + HCO3- [extracellular] + S-glutathionyl-ethacrynic acid [extracellular]
   Genes: SLC7A9 or SLCO1A2 or SLCO1B3
   Evidence: PMID 11076394, 11076396, 14579113 Closed in the default model.

10. MAR01880
   cholate [extracellular] + glutathionyl-leukotriene C4 [cytosol] + HCO3- [cytosol] -> cholate [cytosol] + glutathionyl-leukotriene C4 [extracellular] + HCO3- [extracellular]
   Genes: SLC7A9 or SLCO1A2 or SLCO1B3
   Evidence: PMID 11076394, 11076396, 14579113 Closed in the default model.

11. MAR01881
   cholate [extracellular] + HCO3- [cytosol] + S-glutathionyl-2-4-dinitrobenzene [cytosol] -> cholate [cytosol] + HCO3- [extracellular] + S-glutathionyl-2-4-dinitrobenzene [extracellular]
   Genes: SLC7A9 or SLCO1A2 or SLCO1B3
   Evidence: PMID 11076394, 11076396, 14579113 Closed in the default model.

12. MAR01896
   ATP [cytosol] + bilirubin-bisglucuronoside [cytosol] + H2O [cytosol] -> ADP [cytosol] + bilirubin-bisglucuronoside [extracellular] + H+ [cytosol] + Pi [cytosol]
   Genes: ABCC2 or ABCC1 or ABCC3
   Evidence: PMID 16983557, 16847695 Closed in the default model.

13. MAR01862
   glycocholate [extracellular] + Na+ [extracellular] -> glycocholate [cytosol] + Na+ [cytosol]
   Genes: SLC10A1 or SLC10A2
   Evidence: PMID 15297262 Closed in the default model.

14. MAR01868
   ATP [cytosol] + glycocholate [cytosol] + H2O [cytosol] -> ADP [cytosol] + glycocholate [extracellular] + H+ [cytosol] + Pi [cytosol]
   Genes: ABCB11 or ABCC3 or ABCC4 or SLC51A or SLC51B or ABCC11
   Evidence: PMID 12663868, 17404808, 11076396 Closed in the default model.

15. MAR01863
   glycocholate [extracellular] + 2 Na+ [extracellular] -> glycocholate [cytosol] + 2 Na+ [cytosol]
   Genes: SLC10A1 or SLC10A2
   Evidence: PMID 11076396, 11819755, 17404808, 6384004 Closed in the default model.

16. MAR01876
   glycocholate [extracellular] + GSH [cytosol] + HCO3- [cytosol] -> glycocholate [cytosol] + GSH [extracellular] + HCO3- [extracellular]
   Genes: SLC7A9 or SLCO1A2 or SLCO1B3
   Evidence: PMID 11076394, 11076396, 14579113 Closed in the default model.

17. MAR01883
   glutathionyl-leukotriene C4 [cytosol] + glycocholate [extracellular] + HCO3- [cytosol] -> glutathionyl-leukotriene C4 [extracellular] + glycocholate [cytosol] + HCO3- [extracellular]
   Genes: SLC7A9 or SLCO1A2 or SLCO1B3
   Evidence: PMID 11076394, 11076396, 14579113 Closed in the default model.

18. MAR01884
   glycocholate [extracellular] + HCO3- [cytosol] + S-glutathionyl-2-4-dinitrobenzene [cytosol] -> glycocholate [cytosol] + HCO3- [extracellular] + S-glutathionyl-2-4-dinitrobenzene [extracellular]
   Genes: SLC7A9 or SLCO1A2 or SLCO1B3
   Evidence: PMID 11076394, 11076396, 14579113 Closed in the default model.

19. MAR01885
   glycocholate [extracellular] + HCO3- [cytosol] + S-glutathionyl-ethacrynic acid [cytosol] -> glycocholate [cytosol] + HCO3- [extracellular] + S-glutathionyl-ethacrynic acid [extracellular]
   Genes: SLC7A9 or SLCO1A2 or SLCO1B3
   Evidence: PMID 11076394, 11076396, 14579113 Closed in the default model.

20. MAR01865
   2 Na+ [extracellular] + taurocholate [extracellular] -> 2 Na+ [cytosol] + taurocholate [cytosol]
   Genes: SLC10A1 or SLC10A2
   Evidence: PMID 11076396, 11819755, 17404808, 6384004 Closed in the default model.

21. MAR01870
   ATP [cytosol] + H2O [cytosol] + taurocholate [cytosol] -> ADP [cytosol] + H+ [cytosol] + Pi [cytosol] + taurocholate [extracellular]
   Genes: ABCB11 or ABCC3 or ABCC4 or SLC51A or SLC51B or ABCC11
   Evidence: PMID 12663868, 17404808, 11076396 Closed in the default model.

22. MAR01877
   GSH [cytosol] + HCO3- [cytosol] + taurocholate [extracellular] -> GSH [extracellular] + HCO3- [extracellular] + taurocholate [cytosol]
   Genes: SLC7A9 or SLCO1A2 or SLCO1B3
   Evidence: PMID 11076394, 11076396, 14579113 Closed in the default model.

23. MAR01889
   glutathionyl-leukotriene C4 [cytosol] + HCO3- [cytosol] + taurocholate [extracellular] -> glutathionyl-leukotriene C4 [extracellular] + HCO3- [extracellular] + taurocholate [cytosol]
   Genes: SLC7A9 or SLCO1A2 or SLCO1B3
   Evidence: PMID 11076394, 11076396, 14579113 Closed in the default model.

24. MAR01890
   HCO3- [cytosol] + S-glutathionyl-2-4-dinitrobenzene [cytosol] + taurocholate [extracellular] -> HCO3- [extracellular] + S-glutathionyl-2-4-dinitrobenzene [extracellular] + taurocholate [cytosol]
   Genes: SLC7A9 or SLCO1A2 or SLCO1B3
   Evidence: PMID 11076394, 11076396, 14579113 Closed in the default model.

25. MAR01891
   HCO3- [cytosol] + S-glutathionyl-ethacrynic acid [cytosol] + taurocholate [extracellular] -> HCO3- [extracellular] + S-glutathionyl-ethacrynic acid [extracellular] + taurocholate [cytosol]
   Genes: SLC7A9 or SLCO1A2 or SLCO1B3
   Evidence: PMID 11076394, 11076396, 14579113 Closed in the default model.

26. MAR01866
   2 Na+ [extracellular] + taurochenodeoxycholate [extracellular] -> 2 Na+ [cytosol] + taurochenodeoxycholate [cytosol]
   Genes: SLC10A1 or SLC10A2
   Evidence: PMID 11076396, 11819755, 17404808, 6384004 Closed in the default model.

27. MAR01872
   ATP [cytosol] + H2O [cytosol] + taurochenodeoxycholate [cytosol] -> ADP [cytosol] + H+ [cytosol] + Pi [cytosol] + taurochenodeoxycholate [extracellular]
   Genes: ABCB11 or ABCC1 or ABCC3 or ABCC4 or SLC51A or SLC51B
   Evidence: PMID 12663868, 17404808, 11076396 Closed in the default model.

28. MAR01879
   GSH [cytosol] + HCO3- [cytosol] + taurochenodeoxycholate [extracellular] -> GSH [extracellular] + HCO3- [extracellular] + taurochenodeoxycholate [cytosol]
   Genes: SLC7A9 or SLCO1A2 or SLCO1B3
   Evidence: PMID 11076394, 11076396, 14579113 Closed in the default model.

29. MAR01892
   glutathionyl-leukotriene C4 [cytosol] + HCO3- [cytosol] + taurochenodeoxycholate [extracellular] -> glutathionyl-leukotriene C4 [extracellular] + HCO3- [extracellular] + taurochenodeoxycholate [cytosol]
   Genes: SLC7A9 or SLCO1A2 or SLCO1B3
   Evidence: PMID 11076394, 11076396, 14579113 Closed in the default model.

30. MAR01893
   HCO3- [cytosol] + S-glutathionyl-2-4-dinitrobenzene [cytosol] + taurochenodeoxycholate [extracellular] -> HCO3- [extracellular] + S-glutathionyl-2-4-dinitrobenzene [extracellular] + taurochenodeoxycholate [cytosol]
   Genes: SLC7A9 or SLCO1A2 or SLCO1B3
   Evidence: PMID 11076394, 11076396, 14579113 Closed in the default model.

31. MAR01894
   HCO3- [cytosol] + S-glutathionyl-ethacrynic acid [cytosol] + taurochenodeoxycholate [extracellular] -> HCO3- [extracellular] + S-glutathionyl-ethacrynic acid [extracellular] + taurochenodeoxycholate [cytosol]
   Genes: SLC7A9 or SLCO1A2 or SLCO1B3
   Evidence: PMID 11076394, 11076396, 14579113 Closed in the default model.

32. MAR01867
   glycochenodeoxycholate [extracellular] + 2 Na+ [extracellular] -> glycochenodeoxycholate [cytosol] + 2 Na+ [cytosol]
   Genes: SLC10A1 or SLC10A2
   Evidence: PMID 11076396, 11819755, 17404808, 6384004 Closed in the default model.

33. MAR01874
   ATP [cytosol] + glycochenodeoxycholate [cytosol] + H2O [cytosol] -> ADP [cytosol] + glycochenodeoxycholate [extracellular] + H+ [cytosol] + Pi [cytosol]
   Genes: ABCB11 or ABCC3 or ABCC4 or SLC51A or SLC51B
   Evidence: PMID 12663868, 17404808, 11076396 Closed in the default model.